# Cardiolipin Biosynthesis CL(22:6(4Z,7Z,10Z,13Z,16Z,19Z)/20:5(5Z,8Z,11Z,14Z,17Z)/18:2(9Z,12Z)/16:0) (SMP0252718)

Organism: Homo sapiens
Category: Metabolite Pathway / Metabolic

## Description
Cardiolipin (CL) is an important component of the inner mitochondrial membrane where it constitutes about 20% of the total lipid composition. It is essential for the optimal function of numerous enzymes that are involved in mitochondrial energy metabolism (Wikipedia). Cardiolipin biosynthesis occurs mainly in the mitochondria, but there also exists an alternative synthesis route for CDP-diacylglycerol that takes place in the endoplasmic reticulum. This second route may supplement this pathway. All membrane-localized enzymes are coloured dark green in the image. First, dihydroxyacetone phosphate (or glycerone phosphate) from glycolysis is used by the cytosolic enzyme glycerol-3-phosphate dehydrogenase [NAD(+)] to synthesize sn-glycerol 3-phosphate. Second, the mitochondrial outer membrane enzyme glycerol-3-phosphate acyltransferase esterifies an acyl-group to the sn-1 position of sn-glycerol 3-phosphate to form 1-acyl-sn-glycerol 3-phosphate (lysophosphatidic acid or LPA). Third, the enzyme 1-acyl-sn-glycerol-3-phosphate acyltransferase converts LPA into phosphatidic acid (PA or 1,2-diacyl-sn-glycerol 3-phosphate) by esterifying an acyl-group to the sn-2 position of the glycerol backbone. PA is then transferred to the inner mitochondrial membrane to continue cardiolipin synthesis. Fourth, magnesium-dependent phosphatidate cytidylyltransferase catalyzes the conversion of PA into CDP-diacylglycerol. Fifth, CDP-diacylglycerol--glycerol-3-phosphate 3-phosphatidyltransferase synthesizes phosphatidylglycerophosphate (PGP). Sixth, phosphatidylglycerophosphatase and protein-tyrosine phosphatase dephosphorylates PGP to form phosphatidylglycerol (PG). Last, cardiolipin synthase catalyzes the synthesis of cardiolipin by transferring a phosphatidyl group from a second CDP-diacylglycerol to PG. It requires a divalent metal cation cofactor.

## Proteins
Glycerol-3-phosphate dehydrogenase [NAD(+)], cytoplasmic (GPD1, P21695); 1-Acyl-sn-glycerol-3-phosphate acyltransferase epsilon (AGPAT5, Q9NUQ2); Phosphatidate cytidylyltransferase 2 (CDS2, O95674); CDP-diacylglycerol--glycerol-3-phosphate 3-phosphatidyltransferase, mitochondrial (PGS1, Q32NB8); Phosphatidylglycerophosphatase and protein-tyrosine phosphatase 1 (PTPMT1, Q8WUK0); Cardiolipin synthase (CRLS1, Q9UJA2); Glycerol-3-phosphate acyltransferase

## Genes in the diagram
GPAM

## Metabolites
CDP-DG(18:2(9Z,12Z)/16:0); Coenzyme A; Cytidine monophosphate; Cytidine triphosphate; Dihydroxyacetone phosphate; Docosahexaenoyl-CoA; Eicosapentaenoyl-CoA; Glycerol 3-phosphate; Hydrogen Ion; LysoPA(22:6(4Z,7Z,10Z,13Z,16Z,19Z)/0:0); NAD; NADH; PA(22:6(4Z,7Z,10Z,13Z,16Z,19Z)/20:5(5Z,8Z,11Z,14Z,17Z)); PG(16:0/16:0); Phosphate; Pyrophosphate; Water

## Reactions among these elements
1. Dihydroxyacetone phosphate + NADH => Glycerol 3-phosphate + NAD; catalyst: Glycerol-3-phosphate dehydrogenase [NAD(+)], cytoplasmic (GPD1)
2. Docosahexaenoyl-CoA + Glycerol 3-phosphate => Coenzyme A + LysoPA(22:6(4Z,7Z,10Z,13Z,16Z,19Z)/0:0); catalyst: Glycerol-3-phosphate acyltransferase (GPAM)

## References
PMID 16678169, PMID 21173190, PMID 22409430, PMID 16460752, PMID 24549054, PMID 7772607, PMID 14702039, PMID 17974005